One subsystem of model_synecho (BioSystemsUM/biomeneco), a genome-scale metabolic model of an organism or community that the file does not name: 5 reactions and 2 genes.

1. Coniferyl alcohol => Guaiacyl lignin, EC 1.11.1.21, 1.11.1.7
   Coniferyl alcohol => Guaiacyl lignin + H+  (cytoplasmic)
   Genes: WP_020861737.1

2. 4-Coumaryl alcohol => p-Hydroxyphenyl lignin, EC 1.11.1.21, 1.11.1.7
   4-Coumaryl alcohol => p-Hydroxyphenyl lignin + H+  (cytoplasmic)
   Genes: WP_020861737.1

3. 5-Hydroxyconiferyl alcohol => 5-Hydroxy-guaiacyl lignin, EC 1.11.1.21, 1.11.1.7
   5-Hydroxyconiferyl alcohol => 5-Hydroxy-guaiacyl lignin + H+  (cytoplasmic)
   Genes: WP_020861737.1

4. Sinapyl alcohol => Syringyl lignin, EC 1.11.1.21, 1.11.1.7
   Sinapyl alcohol => Syringyl lignin + H+  (cytoplasmic)
   Genes: WP_020861737.1

5. ATP + 4-Coumarate + CoA => AMP + Diphosphate + p-Coumaroyl-CoA, EC 1.1.1.299, 1.1.1.37
   CoA + ATP + 4-Coumarate => Diphosphate + AMP + p-Coumaroyl-CoA  (cytoplasmic)
   Genes: WP_010873697.1

Subsystem: Phenylpropanoid biosynthesis